Peptidoglycan biosynthesis in Lactiplantibacillus plantarum
Subsystem of Lactobacillus plantarum strain RI-048 (Tjmoutinho/Lactobacillus), a genome-scale metabolic model of Lactiplantibacillus plantarum. It holds 7 reactions and 5 genes.
The model file names no subsystems; reactions are grouped by the subsystem or pathway that their identifiers have in BiGG, VMH, KEGG or MetaCyc, so a group may be only a fragment of its pathway.

- ATP + L-Lysine + UDP-N-acetylmuramoyl-L-alanyl-D-glutamate <=> ADP + Phosphate + H+ + UDP-N-acetylmuramoyl-L-alanyl-D-glutamyl-L-lysine in the cytosol. UDP-N-acetylmuramoyl-L-alanyl-D-glutamate:L-lysine gamma-ligase (ADP-forming) (EC 6.3.2.7), encoded by 1590_._358_._peg_._2470.
- H2O + Bactoprenyl diphosphate => Phosphate + 2 H+ + Undecaprenylphosphate in the cytosol. Undecaprenyl-diphosphate phosphohydrolase (EC 3.6.1.27), encoded by 1590_._358_._peg_._478.
- Undecaprenylphosphate + UDPMurAc(oyl-L-Ala-D-gamma-Glu-L-Lys-D-Ala-D-Ala) <=> UMP + MurAc(oyl-L-Ala-D-gamma-Glu-L-Lys-D-Ala-D-Ala)-diphospho- undecaprenol in the cytosol. UDPMurAc(oyl-L-Ala-D-gamma-Glu-L-Lys-D-Ala-D-Ala):undecaprenyl-phosphate phospho-N-acetylmuramoyl-pentapeptide-transferase (EC 2.7.8.13), encoded by 1590_._358_._peg_._2050.
- Undecaprenylphosphate + UDP-N-acetylmuramoyl-L-alanyl-D-glutamyl-6-carboxy-L-lysyl-D-alanyl- D-alanine <=> UMP + Undecaprenyl-diphospho-N-acetylmuramoyl-L-alanyl-D-glutamyl-meso-2-6-diaminopimeloyl-D-alanyl-D-alanine in the cytosol. UDP-N-acetylmuramoyl-L-alanyl-gamma-D-glutamyl-meso-2,6-diaminopimeloyl-D-alanyl-D-alanine:undecaprenyl-phosphate phospho-N-acetylmuramoyl-pentapeptide-transferase (EC 2.7.8.13), encoded by 1590_._358_._peg_._2050.
- UDP-N-acetylglucosamine + Undecaprenyl-diphospho-N-acetylmuramoyl-L-alanyl-D-glutamyl-meso-2-6-diaminopimeloyl-D-alanyl-D-alanine <=> UDP + Undecaprenyl-diphospho-N-acetylmuramoyl--N-acetylglucosamine-L-ala-D-glu-meso-2-6-diaminopimeloyl-D-ala-D-ala in the cytosol. UDP-N-acetyl-D-glucosamine:undecaprenyl-diphospho-N-acetylmuramoyl-L-alanyl-gamma-D-glutamyl-meso-2,6-diaminopimeloyl-D-alanyl-D-alanine 4-beta-N-acetylglucosaminlytransferase (EC 2.4.1.227), encoded by 1590_._358_._peg_._2048.
- UDP-N-acetylglucosamine + MurAc(oyl-L-Ala-D-gamma-Glu-L-Lys-D-Ala-D-Ala)-diphospho- undecaprenol <=> UDP + Undecaprenyl-diphospho-N-acetylmuramoyl-(N-acetylglucosamine)-L-alanyl-gamma-D-glutamyl-L-lysyl-D-alanyl-D-alanine in the cytosol. UDP-N-acetyl-D-glucosamine:N-acetyl-alpha-D-muramyl(oyl-L-Ala-gamma-D-Glu-L-Lys-D-Ala-D-Ala)-diphosphoundecaprenol 4-beta-N-acetylglucosaminlytransferase (EC 2.4.1.227), encoded by 1590_._358_._peg_._2048.
- ATP + NH3 + Undecaprenyl-diphospho-N-acetylmuramoyl-(N-acetylglucosamine)-L-alanyl-gamma-D-glutamyl-L-lysyl-D-alanyl-D-alanine => ADP + Phosphate + H+ + Undecaprenyl-diphospho-N-acetylmuramoyl-(N-acetylglucosamine)-L-alanyl-D-isoglutaminyl-L-lysyl-D-alanyl-D-alanine in the cytosol. Undecaprenyl-diphospho-N-acetylmuramoyl-(N-acetylglucosamine)-L-alanyl-gamma-D-glutamyl-L-lysyl-D-alanyl-D-alanine:ammonia ligase (ADP-forming) (EC 6.3.5.-), encoded by 1590_._358_._peg_._2460.

Genes: 1590_._358_._peg_._2048, 1590_._358_._peg_._2050, 1590_._358_._peg_._2470, 1590_._358_._peg_._2460, 1590_._358_._peg_._478